One subsystem of 2702.462 (emmamglass/bacterialvaginosis_interactions), a genome-scale metabolic model of Gardnerella vaginalis: 17 reactions and 24 genes.
The model file names no subsystems; reactions are grouped by the subsystem or pathway that their identifiers have in BiGG, VMH, KEGG or MetaCyc, so a group may be only a fragment of its pathway.
Identifiers like bcho:BcFMB_06125 are KEGG genes, often of other species, which seem to stand in for this genome's matching genes.

- 3-Phosphoglycerate ⇌ 2-Phospho-D-glycerate in the cytosol. 2-Phospho-D-glycerate 2,3-phosphomutase (EC 5.4.2.1, 5.4.2.11, 5.4.2.12), encoded by bcho:BcFMB_06125 or mib:UY43_C0001G0586 or dei:C4375_07845 or gvg:HMPREF0421_20538 or bths:CNY62_11350.
- 2-Phospho-D-glycerate ⇌ Phosphoenolpyruvate + H2O in the cytosol. 14-3-2-protein (EC 4.2.1.11), encoded by gvg:HMPREF0421_20718.
- ADP + Phosphoenolpyruvate + H+ ⇌ ATP + Pyruvate in the cytosol. ATP:pyruvate 2-O-phosphotransferase (EC 2.7.1.40), encoded by gvh:HMPREF9231_0596 or gva:HMPREF0424_0607.
- L-Lactate + NAD ⇌ NADH + Pyruvate + H+ in the cytosol. (S)-Lactate:NAD+ oxidoreductase (EC 1.1.1.27), encoded by gvh:HMPREF9231_0845.
- Pyruvate + TPP + H+ → CO2 + 2-Hydroxyethyl-ThPP in the cytosol. pyruvate dehydrogenase E1 component alpha subunit (EC 1.2.4.1, 2.2.1.6, 4.1.1.1), encoded by gva:HMPREF0424_1043.
- ATP + 3-Phosphoglycerate ⇌ 1,3-Bisphospho-D-glycerate + ADP in the cytosol. 3-PGK (EC 2.7.2.3), encoded by gvg:HMPREF0421_20767 or dsd:GD606_04755.
- NAD + Phosphate + Glyceraldehyde3-phosphate ⇌ NADH + H+ + 1,3-Bisphospho-D-glycerate in the cytosol. 3-phosphoglyceraldehyde dehydrogenase (EC 1.2.1.12, 1.2.1.59), encoded by gva:HMPREF0424_0471.
- H2O + Glucose-1-phosphate → Phosphate + ALPHA-D-GLUCOSE in the cytosol. Alpha-D-Glucose-1-Phosphate Phosphohydrolase (EC 3.1.3.10), encoded by gvh:HMPREF9231_1023.
- ATP + ALPHA-D-GLUCOSE ⇌ ADP + H+ + 6-O-phosphonato-alpha-D-glucopyranose in the cytosol. ATP:alpha-D-glucose 6-phosphotransferase (EC 2.7.1.1, 2.7.1.2), encoded by gvh:HMPREF9231_0053.
- 6-O-phosphonato-alpha-D-glucopyranose ⇌ 6-O-phosphonato-beta-D-fructofuranose in the cytosol. RXN-6182 (EC 5.3.1.9), encoded by gva:HMPREF0424_0343 or sniv:SFSGTM_15350.
- Ethanol + NAD ⇌ NADH + H+ + Acetaldehyde in the cytosol. ALCOHOL-DEHYDROG-RXN (EC 1.1.1.1, 1.1.1.71), encoded by gva:HMPREF0424_0254.
- ATP + beta-D-Glucose ⇌ ADP + H+ + beta-D-Glucose 6-phosphate in the cytosol. Glucokinase (EC 2.7.1.1, 2.7.1.2), encoded by gvh:HMPREF9231_0053.
- D-glucose-6-phosphate ⇌ beta-D-Glucose 6-phosphate in the cytosol. Glucose-6-Phosphate Isomerase (EC 5.1.3.15, 5.3.1.9), encoded by gva:HMPREF0424_0343 or sniv:SFSGTM_15350.
- beta-D-Glucose 6-phosphate ⇌ D-fructose-6-phosphate in the cytosol. Glucose-6-Phosphate Isomerase (EC 5.3.1.9), encoded by gva:HMPREF0424_0343 or sniv:SFSGTM_15350.
- Glucose-1-phosphate ⇌ D-glucose-6-phosphate in the cytosol. Phosphoglucomutase (EC 5.4.2.2, 5.4.2.5), encoded by gvg:HMPREF0421_20388 or salx:SALLE_v1c03860.
- 1,6-di-O-phosphonato-beta-D-fructofuranose ⇌ Glycerone-phosphate + Glyceraldehyde3-phosphate in the cytosol. 1,6-Diphosphofructose aldolase (EC 4.1.2.13), encoded by gva:HMPREF0424_0114.
- Glyceraldehyde3-phosphate ⇌ Glycerone-phosphate in the cytosol. Triosephosphate Isomerase (EC 5.3.1.1), encoded by gvg:HMPREF0421_20768 or gva:HMPREF0424_0907 or tgy:X802_05030.

Genes: bcho:BcFMB_06125, mib:UY43_C0001G0586, dei:C4375_07845, gvg:HMPREF0421_20538, bths:CNY62_11350, gvg:HMPREF0421_20718, gvg:HMPREF0421_20767, dsd:GD606_04755, gvh:HMPREF9231_1023, gva:HMPREF0424_0254, gvh:HMPREF9231_0053, gvg:HMPREF0421_20388, salx:SALLE_v1c03860, gvg:HMPREF0421_20768, gva:HMPREF0424_0907, tgy:X802_05030, gvh:HMPREF9231_0845, gvh:HMPREF9231_0596, gva:HMPREF0424_0607, gva:HMPREF0424_0114, gva:HMPREF0424_0343, sniv:SFSGTM_15350, gva:HMPREF0424_1043, gva:HMPREF0424_0471

Subsystem: Glycolysis / Gluconeogenesis